FSW8-bin-2 (celawson87/reverseEcology): Fructose and mannose metabolism
Organism: an organism or community that the file does not name
7 reactions and 8 genes.
The model file names no subsystems; reactions are grouped by the subsystem or pathway that their identifiers have in BiGG, VMH, KEGG or MetaCyc, so a group may be only a fragment of its pathway.

reaction | equation | compartment | EC | gene rule | PMID
D-Fructose 1-phosphate D-glyceraldehyde-3-phosphate-lyase | D-fructose-1-phosphate <=> Glycerone-phosphate + D-Glyceraldehyde | cytosol | 4.1.2.13 | FSW8-bin-2_CDS_2119 | -
L-Rhamnulose-1-phosphate lactaldehyde-lyase | L-Rhamnulose 1-phosphate <=> Glycerone-phosphate + L-Lactaldehyde | cytosol | 4.1.2.19 | FSW8-bin-2_CDS_2234 and FSW8-bin-2_CDS_2234 | -
D-Glucitol:NAD+ 2-oxidoreductase | NAD + Sorbitol <=> NADH + H+ + D-Fructose | cytosol | 1.1.1.124, 1.1.1.138, 1.1.1.14 | FSW8-bin-2_CDS_2180 | -
L-Rhamnose ketol-isomerase | L-Rhamnose <=> L-Rhamnulose | cytosol | 5.3.1.14 | FSW8-bin-2_CDS_2233 or FSW8-bin-2_CDS_2233 | -
ATP:L-rhamnulose 1-phosphotransferase | ATP + L-Rhamnulose <=> ADP + H+ + L-Rhamnulose 1-phosphate | cytosol | 2.7.1.5 | FSW8-bin-2_CDS_2235 | -
D-Mannose 6-phosphate 1,6-phosphomutase | D-mannose-6-phosphate <=> D-Mannose1-phosphate | cytosol | 5.4.2.8 | FSW8-bin-2_CDS_2459 or FSW8-bin-2_CDS_2081 | -
GDP:D-mannose-1-phosphate guanylyltransferase | GDP + D-Mannose1-phosphate <=> Phosphate + GDP-mannose | cytosol | 2.7.7.22 | FSW8-bin-2_CDS_2333 or FSW8-bin-2_CDS_2333 | -